One subsystem of model_ppu5 (SystemsBioinformatics/pub-data), a genome-scale metabolic model of Pseudomonas putida KT2440: 13 reactions and 12 genes.

1. R01819 (D-Mannose6-phosphate<=>beta-D-Fructose6-phosphate)
   D-Mannose 6-phosphate <-> beta-D-Fructose 6-phosphate  (C 00001)
   Genes: PP_4860

2. R00291 (UDP-glucose<=>UDP-alpha-D-galactose)
   UDP-glucose <-> UDP-alpha-D-galactose  (C 00001)
   Genes: PP_3206

3. R10266 (UDP-N-acetyl-alpha-D-glucosamine<=>UDP-2-acetamido-4-dehydro-2,6-dideoxyglucose+H2O)
   UDP-N-acetyl-alpha-D-glucosamine <-> UDP-2-acetamido-4-dehydro-2,6-dideoxyglucose + H2O  (C 00001)
   Genes: PP_1805

4. R00959 (D-Glucose1-phosphate<=>alpha-D-Glucose6-phosphate)
   D-Glucose 1-phosphate <-> alpha-D-Glucose 6-phosphate  (C 00001)
   Genes: PP_5295 or PP_3578 or PP_1777

5. R02333 (Chitin+nH2O<=>Chitosan+nAcetate)
   Chitin + H2O <-> Chitosan + Acetate  (C 00001)
   Genes: PP_4286

6. R00885 (GTP+D-Mannose1-phosphate<=>Diphosphate+GDP-mannose)
   D-Mannose 1-phosphate + GTP <-> Diphosphate + GDP-mannose  (C 00001)
   Genes: PP_1776

7. R00888 (GDP-mannose<=>GDP-4-dehydro-6-deoxy-D-mannose+H2O)
   GDP-mannose <-> GDP-4-dehydro-6-deoxy-D-mannose + H2O  (C 00001)
   Genes: PP_1800

8. R03399 (GDP-6-deoxy-D-mannose+NADP+<=>GDP-4-dehydro-6-deoxy-D-mannose+NADPH+H+)
   NADP+ + GDP-6-deoxy-D-mannose <-> GDP-4-dehydro-6-deoxy-D-mannose + H+ + NADPH  (C 00001)
   Genes: PP_1803

9. R03397 (GDP-6-deoxy-D-mannose+NAD+<=>GDP-4-dehydro-6-deoxy-D-mannose+NADH+H+)
   NAD+ + GDP-6-deoxy-D-mannose <-> GDP-4-dehydro-6-deoxy-D-mannose + NADH + H+  (C 00001)
   Genes: PP_1803

10. R01207 (N-Acetyl-D-glucosamine<=>N-Acetyl-D-mannosamine)
   N-Acetyl-D-glucosamine <-> N-Acetyl-D-mannosamine  (C 00001)
   Genes: PP_1014

11. R00414 (UDP-N-acetyl-alpha-D-glucosamine+H2O<=>N-Acetyl-D-mannosamine+UDP)
   UDP-N-acetyl-alpha-D-glucosamine + H2O <-> N-Acetyl-D-mannosamine + UDP  (C 00001)
   Genes: PP_1811

12. R00420 (UDP-N-acetyl-alpha-D-glucosamine<=>UDP-N-acetyl-D-mannosamine)
   UDP-N-acetyl-alpha-D-glucosamine <-> UDP-N-acetyl-D-mannosamine  (C 00001)
   Genes: PP_1811

13. R00418 (UDP-N-acetyl-alpha-D-glucosamine<=>UDP-N-acetyl-D-galactosamine)
   UDP-N-acetyl-alpha-D-glucosamine <-> UDP-N-acetyl-D-galactosamine  (C 00001)
   Genes: PP_3206

Subsystem: Amino sugar and nucleotide sugar metabolism